# Phosphonate and phosphinate metabolism - Yersinia pestis KIM10+ (biovar Mediaevalis)
KEGG pathway ypk00440
Organism: Yersinia pestis KIM10+ (biovar Mediaevalis) (Prokaryotes > Bacteria > Enterobacteria > Yersinia)
The steps and any description are KEGG's general ones. This genome's genes are matched to them by orthology.
Class: Metabolism > Metabolism of other amino acids

Reactions
  Methylphosphonate => alpha-D-Ribose 1-methylphosphonate 5-triphosphate. ATP + Methylphosphonate <=> alpha-D-Ribose 1-methylphosphonate 5-triphosphate + Adenine (R10185, EC 2.7.8.37). Catalysed by alpha-D-ribose 1-methylphosphonate 5-triphosphate synthase subunit PhnL: phnL (y0723); alpha-D-ribose 1-methylphosphonate 5-triphosphate synthase subunit PhnI: phnI (y0727); alpha-D-ribose 1-methylphosphonate 5-triphosphate synthase subunit PhnH: phnH (y0728); alpha-D-ribose 1-methylphosphonate 5-triphosphate synthase subunit PhnG: phnG (y0729).
  alpha-D-Ribose 1-methylphosphonate 5-triphosphate => alpha-D-Ribose 1-methylphosphonate 5-phosphate. alpha-D-Ribose 1-methylphosphonate 5-triphosphate + H2O <=> alpha-D-Ribose 1-methylphosphonate 5-phosphate + Diphosphate (R10186, EC 3.6.1.63). Catalysed by alpha-D-ribose 1-methylphosphonate 5-triphosphate diphosphatase: phnM (y0722).
  alpha-D-Ribose 1-methylphosphonate 5-phosphate => Methane + alpha-D-Ribose 1,2-cyclic phosphate 5-phosphate. alpha-D-Ribose 1-methylphosphonate 5-phosphate + S-Adenosyl-L-methionine + Reduced acceptor <=> alpha-D-Ribose 1,2-cyclic phosphate 5-phosphate + Methane + L-Methionine + 5'-Deoxyadenosine + Acceptor (R10204, EC 4.7.1.1). Catalysed by alpha-D-ribose 1-methylphosphonate 5-phosphate C-P lyase: phnJ (y0726).
  alpha-D-Ribose 1,2-cyclic phosphate 5-phosphate => D-Ribose 1,5-bisphosphate. alpha-D-Ribose 1,2-cyclic phosphate 5-phosphate + H2O <=> D-Ribose 1,5-bisphosphate (R10205, EC 3.1.4.55). Catalysed by phosphoribosyl 1,2-cyclic phosphate phosphodiesterase: phnP (y0720).
